One subsystem of 359786.13 (emmamglass/PATHGENN), a genome-scale metabolic model of Staphylococcus aureus subsp. aureus JH9: 4 reactions and 1 gene.
The model file names no subsystems; reactions are grouped by the subsystem or pathway that their identifiers have in BiGG, VMH, KEGG or MetaCyc, so a group may be only a fragment of its pathway.
Gene identifiers with a prefix, such as cbb:CLD_2374, appear to be sequence matches in KEGG and can belong to other species.

reaction | equation | compartment | EC | gene rule | PMID
Glycochenodeoxycholate amidohydrolase | Glycochenodeoxycholate + H2O <=> Chenodiol + Glycine | cytosol | 3.5.1.24 | cbb:CLD_2374 | -
Glycocholate amidohydrolase | Glycocholate + H2O <=> Cholate + Glycine | cytosol | 3.5.1.24 | cbb:CLD_2374 | -
Taurocholate amidohydrolase | Taurocholate + H2O <=> Taurine + Cholate | cytosol | 3.5.1.24 | cbb:CLD_2374 | -
chenodeoxycholoyltaurine amidohydrolase | Taurochenodeoxycholate + H2O <=> Taurine + Chenodiol | cytosol | 3.5.1.24, 3.5.1.74 | cbb:CLD_2374 | -

Subsystem: Primary bile acid biosynthesis